# Nitrogen cycle - Nocardia cyriacigeorgica
KEGG pathway ncy01310
Organism: Nocardia cyriacigeorgica (Prokaryotes > Bacteria > Actinomycetota > Nocardia)
The steps and any description are KEGG's general ones. This genome's genes are matched to them by orthology.
Class: Pathway map

[Dissimilatory nitrate reduction, nitrate => ammonia (module M00530, complete in this genome)]
1) Nitrate => Nitrite. Nitrite + Acceptor + H2O <=> Nitrate + Reduced acceptor (R00798, EC 1.7.99.-). Catalysed by nitrate reductase / nitrite oxidoreductase, alpha subunit: narG (NOCYR_2522), narG (NOCYR_2943), narG3 (NOCYR_4273); nitrate reductase / nitrite oxidoreductase, beta subunit: narH (NOCYR_2523), narY (NOCYR_2942), narH3 (NOCYR_4274); nitrate reductase gamma subunit: narI3 (NOCYR_2525), narI (NOCYR_2939), narI3 (NOCYR_4276). Alternatively: Nitrate + Hydroquinone <=> Nitrite + Quinone + H2O (R09497, EC 1.7.5.1). Catalysed by nitrate reductase / nitrite oxidoreductase, alpha subunit: narG, narG3; nitrate reductase / nitrite oxidoreductase, beta subunit: narH, narY, narH3; nitrate reductase gamma subunit: narI3, narI.
2) Nitrite => Ammonia. Ammonia + 3 NAD+ + 2 H2O <=> Nitrite + 3 NADH + 3 H+ (R00787, EC 1.7.1.15). Catalysed by nitrite reductase (NADH) large subunit: nirB (NOCYR_4288); nitrite reductase (NADH) small subunit: nirD (NOCYR_4287).

[Modules complete in this genome]
* Dissimilatory nitrate reduction, nitrate => ammonia (M00530)
